MetaCyc:pentose phosphate pathway (non-oxidative branch) I in an organism or community that the file does not name
Subsystem of Model Exported from COBRA Toolbox (emilpaulitz/PCM), a genome-scale metabolic model of an organism or community that the file does not name. It holds 3 reactions and 4 genes.

reaction | equation | compartment | EC | gene rule | PMID
R01529: D-Ribulose-5-phosphate 3-epimerase | Ribulose 5-phosphate <-> Xylulose 5-phosphate | chloroplast | 5.1.3.1 | ATAre_1_5G59150 | -
R01067: D-Fructose 6-phosphate:D-glyceraldehyde-3-phosphate glycolaldehyde transferase | D-Fructose 6-phosphate + Glyceraldehyde 3-phosphate <-> 2 H+, proton + Xylulose 5-phosphate + Erythrose 4-phosphate | chloroplast | 2.2.1.1 | ATAre_1_2G43450 or ATAre_1_3G55450 | -
R08575: sedoheptulose-7-phosphate:D-glyceraldehyde-3-phosphate glyceronetransferase | 2 H+, proton + Glyceraldehyde 3-phosphate + Sedoheptulose 7-phosphate <-> D-Fructose 6-phosphate + Erythrose 4-phosphate | chloroplast | 2.2.1.2 | ATAre_1_5G21160 | -

Genes: ATAre_1_2G43450, ATAre_1_3G55450, ATAre_1_5G59150, ATAre_1_5G21160